A KEGG organism pathway
Organism: Bacillus thuringiensis MC28 (Prokaryotes > Bacteria > Bacilli > Bacillus)
The steps and any description are KEGG's general ones. This genome's genes are matched to them by orthology.

Reaction sequence 1
(1) D-Glucose 1-phosphate => dTDP-glucose. dTTP + D-Glucose 1-phosphate <=> Diphosphate + dTDP-glucose (R02328, EC 2.7.7.24). Catalysed by glucose-1-phosphate thymidylyltransferase: MC28_F191.
(2) dTDP-glucose => dTDP-4-oxo-6-deoxy-D-glucose. dTDP-glucose <=> dTDP-4-oxo-6-deoxy-D-glucose + H2O (R06513, EC 4.2.1.46). Catalysed by dTDP-glucose 4,6-dehydratase: MC28_0440, MC28_F193.
(3) dTDP-4-oxo-6-deoxy-D-glucose <=> dTDP-4-dehydro-beta-L-rhamnose (R06514, EC 5.1.3.13). Catalysed by dTDP-4-dehydrorhamnose 3,5-epimerase: MC28_0439, MC28_F192.
(4) dTDP-4-dehydro-beta-L-rhamnose => dTDP-L-rhamnose. dTDP-L-rhamnose + NADP+ <=> dTDP-4-dehydro-beta-L-rhamnose + NADPH + H+ (R02777, EC 1.1.1.133). Catalysed by dTDP-4-dehydrorhamnose reductase: MC28_0441, MC28_F194.

This pathway is Polyketide sugar unit biosynthesis - Bacillus thuringiensis MC28.
KEGG pathway btm00523
Class: Metabolism > Metabolism of terpenoids and polyketides

Modules complete in this genome
* dTDP-L-Rha biosynthesis, Glc-1P => dTDP-L-Rha (M00793)
